Cardiolipin Biosynthesis CL(a-15:0/21:0/i-21:0/25:0) (SMP0252995)

Organism: Homo sapiens
Category: Metabolite Pathway / Metabolic

Description
Cardiolipin (CL) is an important component of the inner mitochondrial membrane where it constitutes about 20% of the total lipid composition. It is essential for the optimal function of numerous enzymes that are involved in mitochondrial energy metabolism (Wikipedia). Cardiolipin biosynthesis occurs mainly in the mitochondria, but there also exists an alternative synthesis route for CDP-diacylglycerol that takes place in the endoplasmic reticulum. This second route may supplement this pathway. All membrane-localized enzymes are coloured dark green in the image. First, dihydroxyacetone phosphate (or glycerone phosphate) from glycolysis is used by the cytosolic enzyme glycerol-3-phosphate dehydrogenase [NAD(+)] to synthesize sn-glycerol 3-phosphate. Second, the mitochondrial outer membrane enzyme glycerol-3-phosphate acyltransferase esterifies an acyl-group to the sn-1 position of sn-glycerol 3-phosphate to form 1-acyl-sn-glycerol 3-phosphate (lysophosphatidic acid or LPA). Third, the enzyme 1-acyl-sn-glycerol-3-phosphate acyltransferase converts LPA into phosphatidic acid (PA or 1,2-diacyl-sn-glycerol 3-phosphate) by esterifying an acyl-group to the sn-2 position of the glycerol backbone. PA is then transferred to the inner mitochondrial membrane to continue cardiolipin synthesis. Fourth, magnesium-dependent phosphatidate cytidylyltransferase catalyzes the conversion of PA into CDP-diacylglycerol. Fifth, CDP-diacylglycerol--glycerol-3-phosphate 3-phosphatidyltransferase synthesizes phosphatidylglycerophosphate (PGP). Sixth, phosphatidylglycerophosphatase and protein-tyrosine phosphatase dephosphorylates PGP to form phosphatidylglycerol (PG). Last, cardiolipin synthase catalyzes the synthesis of cardiolipin by transferring a phosphatidyl group from a second CDP-diacylglycerol to PG. It requires a divalent metal cation cofactor.

References
PMID 16678169, PMID 21173190, PMID 22409430, PMID 16460752, PMID 24549054, PMID 7772607, PMID 14702039, PMID 17974005